One subsystem of BPE_RA11 (Devlin-Moyer/macaw), a genome-scale metabolic model of an organism or community that the file does not name: 3 reactions and 15 genes.

1. cytochrome c oxidase, EC 1.9.3.1
   4 A-REDUCED-TORY-PROTEIN + oxygen + 4 H+ => 4 Cytochromes-C-Oxidized + 2 H2O  (system)
   Genes: BP3740 or BP3743 or BP3744

2. NADH dehydrogenase;proton-translocating NADH-quinone oxidoreductase;NADH-ubiquinone oxidoreductase;NADH:ubiquinone oxidoreductase (H+-transporting), EC 1.6.5.3
   NADH + H+ + UQ <=> NAD+ + UQH2  (system)
   Genes: BP0842 or BP0843 or BP0844 or BP0845 or BP0846 or BP0847 or BP0849 or BP0852 or BP0854 or BP1691

3. succinate dehydrogenase;succinate:quinone oxidoreductase;succinate-ubiquinone reductase;succinate dehydrogenase (ubiquinone), EC 1.3.5.1
   succinate + UQ => fumarate + UQH2  (system)
   Genes: BP2360 or BP2361

Genes: BP3740, BP3743, BP3744, BP0842, BP0843, BP0844, BP0845, BP0846, BP0847, BP0849, BP0852, BP0854, BP1691, BP2360, BP2361

Subsystem: aerobic respiration I (cytochrome c)